Histidine metabolism in an organism or community that the file does not name
Subsystem of Model Exported from COBRA Toolbox (emilpaulitz/PCM), a genome-scale metabolic model of an organism or community that the file does not name. It holds 11 reactions and 15 genes.

1. 1-(5-phospho-D-ribosyl)-ATP:diphosphate phospho-alpha-D-ribosyl-transferase (R01071), EC 2.4.2.17
   Diphosphate, Pyrophosphate + 1-(5-Phospho-D-ribosyl)-ATP <-> Adenosine 5-triphosphate + 6 H+, proton + 5-Phosphoribosyl 1-pyrophosphate  (chloroplast)
   Genes: Lj4g3v2400820.1

2. L-histidinol:NAD+ oxidoreductase (R03012), EC 1.1.1.23
   Nicotinamide adenine dinucleotide + L-histidinol <-> Nicotinamide adenine dinucleotide - reduced + H+, proton + L-histidinal  (chloroplast)
   Genes: Lj4g3v0286210.1 or Lj6g3v1629740.1

3. 5-Amino-2-oxopentanoate:2-oxoglutarate aminotransferase (R03243), EC 2.6.1.9
   alpha-Ketoglutarate, 2-Oxoglutarate + H+, proton + L-Histidinol phosphate <-> Glutamate + 3-(Imidazol-4-yl)-2-oxopropyl phosphate  (chloroplast)

4. L-histidinal:NAD+ oxidoreductase (R01163), EC 1.1.1.23
   H2O, water + Nicotinamide adenine dinucleotide + L-histidinal -> Nicotinamide adenine dinucleotide - reduced + H+, proton + L-Histidine  (chloroplast)
   Genes: Lj4g3v0286210.1 or Lj6g3v1629740.1

5. L-histidine carboxy-lyase (histamine-forming) (R01167), EC 4.1.1.22
   L-Histidine -> CO2, carbon dioxide + Histamine  (chloroplast)
   Genes: Potri.002G069800 or Potri.005G190500
   Note: Evidence and GPR from Uniprot or BRENDA

6. L-histidinol-phosphate phosphohydrolase (R03013), EC 3.1.3.15
   H2O, water + L-Histidinol phosphate -> Orthophosphate + 2 H+, proton + L-histidinol  (chloroplast)

7. D-erythro-1-(Imidazol-4-yl)glycerol 3-phosphate hydro-lyase (R03457), EC 4.2.1.19
   D-erythro-1-(Imidazol-4-yl)glycerol 3-phosphate -> H2O, water + 3-(Imidazol-4-yl)-2-oxopropyl phosphate  (chloroplast)
   Genes: Lj5g3v2046060.1

8. Phosphoribosyl-ATP pyrophosphohydrolase (R04035), EC 3.6.1.31
   H2O, water + 1-(5-Phospho-D-ribosyl)-ATP -> Diphosphate, Pyrophosphate + 3 H+, proton + Phosphoribosyl-AMP  (chloroplast)
   Genes: Lj1g3v3918060.1 or Lj1g3v3918060.2 or Lj2g3v0911700.1

9. 1-(5-phospho-D-ribosyl)-AMP 1,6-hydrolase (R04037), EC 3.5.4.19
   H2O, water + Phosphoribosyl-AMP -> 5-(5-Phospho-D-ribosylaminoformimino)-1-(5-phosphoribosyl)-imidazole-4-carboxamide  (chloroplast)
   Genes: Lj1g3v3918060.1 or Lj1g3v3918060.2 or Lj2g3v0911700.1

10. N-(5'-phospho-D-ribosylformimino)-5-amino-1- (5''-phospho-D-ribosyl)-4-imidazolecarboxamide ketol-isomerase; (R04640), EC 5.3.1.16
   5-(5-Phospho-D-ribosylaminoformimino)-1-(5-phosphoribosyl)-imidazole-4-carboxamide -> N-(5'-Phospho-D-1'-ribulosylformimino)-5-amino-1-(5''-phospho-D-ribosyl)-4-imidazolecarboxamide  (chloroplast)
   Genes: Lj1g3v0969950.1 or Lj1g3v0969950.2 or Lj1g3v0969950.3 or Lj1g3v0969950.4

11. 5-[(5-phospho-1-deoxy-D-ribulos-1-ylamino)methylideneamino]-1-(5-phospho-beta-D-ribosyl)imidazole-4-carboxamide D-erythro-1-(imidazol-4-yl)glycerol 3-phosphate-lyase (L-glutamine-hydrolysing; 5-amino-1-(5-phospho-beta-D-ribosyl)imidazole-4-carboxamide-forming) (R04558), EC 4.3.2.10
   Glutamine + N-(5'-Phospho-D-1'-ribulosylformimino)-5-amino-1-(5''-phospho-D-ribosyl)-4-imidazolecarboxamide -> Glutamate + 3 H+, proton + D-erythro-1-(Imidazol-4-yl)glycerol 3-phosphate + 5-amino-1-(5-phospho-D-ribosyl)imidazole-4-carboxamide  (chloroplast)
   Genes: Lj0g3v0058939.1 or Lj0g3v0058939.2